Pyrimidine metabolism in an organism or community that the file does not name
Subsystem of bin13.mdl (vicru93/Community-scale-metabolic-modelling-in-AD), a genome-scale metabolic model of an organism or community that the file does not name. It holds 48 reactions and 61 genes.
The model file names no subsystems; reactions are grouped by the subsystem or pathway that their identifiers have in BiGG, VMH, KEGG or MetaCyc, so a group may be only a fragment of its pathway.

- ATP + CMP + H+ <-> ADP + CDP in the cytosol. ATP:CMP phosphotransferase (EC 2.7.4.14, 2.7.4.25), encoded by bin13_SPAdes_re-assembly_contigs.fa_assembly.RAST.CDS.81 and bin13_SPAdes_re-assembly_contigs.fa_assembly.RAST.CDS.307 and bin13_SPAdes_re-assembly_contigs.fa_assembly.RAST.CDS.307_mRNA and bin13_SPAdes_re-assembly_contigs.fa_assembly.RAST.CDS.81_mRNA.
- ATP + H+ + dCMP <-> ADP + dCDP in the cytosol. ATP:dCMP phosphotransferase (EC 2.7.4.14, 2.7.4.25), encoded by bin13_SPAdes_re-assembly_contigs.fa_assembly.RAST.CDS.81 and bin13_SPAdes_re-assembly_contigs.fa_assembly.RAST.CDS.307 and bin13_SPAdes_re-assembly_contigs.fa_assembly.RAST.CDS.307_mRNA and bin13_SPAdes_re-assembly_contigs.fa_assembly.RAST.CDS.81_mRNA.
- dCTP + Cytidine <-> CMP + H+ + dCDP in the cytosol. dCTP:cytidine 5'-phosphotransferase (EC 2.7.1.48), encoded by bin13_SPAdes_re-assembly_contigs.fa_assembly.RAST.CDS.1496 and bin13_SPAdes_re-assembly_contigs.fa_assembly.RAST.CDS.1496_mRNA.
- Uridine + dCTP <-> H+ + UMP + dCDP in the cytosol. dCTP:uridine 5'-phosphotransferase (EC 2.7.1.48), encoded by bin13_SPAdes_re-assembly_contigs.fa_assembly.RAST.CDS.1496 and bin13_SPAdes_re-assembly_contigs.fa_assembly.RAST.CDS.1496_mRNA.
- dATP + Uridine <-> H+ + UMP + dADP in the cytosol. dATP:uridine 5'-phosphotransferase (EC 2.7.1.48), encoded by bin13_SPAdes_re-assembly_contigs.fa_assembly.RAST.CDS.1496 and bin13_SPAdes_re-assembly_contigs.fa_assembly.RAST.CDS.1496_mRNA.
- H2O + UMP -> Phosphate + Uridine in the cytosol. Uridine 5'-monophosphate phosphohydrolase (EC 3.1.3.5), encoded by (bin13_SPAdes_re-assembly_contigs.fa_assembly.RAST.CDS.484_mRNA and bin13_SPAdes_re-assembly_contigs.fa_assembly.RAST.CDS.484) or (bin13_SPAdes_re-assembly_contigs.fa_assembly.RAST.CDS.79_mRNA and bin13_SPAdes_re-assembly_contigs.fa_assembly.RAST.CDS.79) or (bin13_SPAdes_re-assembly_contigs.fa_assembly.RAST.CDS.1885 and bin13_SPAdes_re-assembly_contigs.fa_assembly.RAST.CDS.1885_mRNA).
- Uridine + TTP -> H+ + UMP + dTDP in the cytosol. dTTP:uridine 5'-phosphotransferase (EC 2.7.1.48), encoded by bin13_SPAdes_re-assembly_contigs.fa_assembly.RAST.CDS.1496 and bin13_SPAdes_re-assembly_contigs.fa_assembly.RAST.CDS.1496_mRNA.
- dGTP + Uridine <-> H+ + UMP + dGDP in the cytosol. dGTP:uridine 5'-phosphotransferase (EC 2.7.1.48), encoded by bin13_SPAdes_re-assembly_contigs.fa_assembly.RAST.CDS.1496 and bin13_SPAdes_re-assembly_contigs.fa_assembly.RAST.CDS.1496_mRNA.
- ATP + H+ + UMP <-> ADP + UDP in the cytosol. ATP:UMP phosphotransferase (EC 2.7.4.14, 2.7.4.4, 2.7.4.22), encoded by bin13_SPAdes_re-assembly_contigs.fa_assembly.RAST.CDS.388.
- Uridine + dUTP <-> H+ + UMP + dUDP in the cytosol. dUTP:uridine 5'-phosphotransferase (EC 2.7.1.48), encoded by bin13_SPAdes_re-assembly_contigs.fa_assembly.RAST.CDS.1496 and bin13_SPAdes_re-assembly_contigs.fa_assembly.RAST.CDS.1496_mRNA.
- dUTP + Cytidine <-> CMP + H+ + dUDP in the cytosol. dUTP:cytidine 5'-phosphotransferase (EC 2.7.1.48), encoded by bin13_SPAdes_re-assembly_contigs.fa_assembly.RAST.CDS.1496 and bin13_SPAdes_re-assembly_contigs.fa_assembly.RAST.CDS.1496_mRNA.
- ATP + H+ + dUMP <-> ADP + dUDP in the cytosol. ATP:dUMP phosphotransferase (EC 2.7.4.9, 2.7.4.4), encoded by bin13_SPAdes_re-assembly_contigs.fa_assembly.RAST.CDS.1231 and bin13_SPAdes_re-assembly_contigs.fa_assembly.RAST.CDS.1231_mRNA.
- dGTP + Cytidine <-> CMP + H+ + dGDP in the cytosol. dGTP:cytidine 5'-phosphotransferase (EC 2.7.1.48), encoded by bin13_SPAdes_re-assembly_contigs.fa_assembly.RAST.CDS.1496 and bin13_SPAdes_re-assembly_contigs.fa_assembly.RAST.CDS.1496_mRNA.
- ATP + H+ + dTMP <-> ADP + dTDP in the cytosol. ATP:dTMP phosphotransferase (EC 2.7.4.12, 2.7.4.13, 2.7.4.9), encoded by bin13_SPAdes_re-assembly_contigs.fa_assembly.RAST.CDS.1231 and bin13_SPAdes_re-assembly_contigs.fa_assembly.RAST.CDS.1231_mRNA.
- ATP + dTDP -> ADP + TTP in the cytosol. ATP:dTDP phosphotransferase (EC 2.7.4.6), no gene assigned.
- TTP + Cytidine -> CMP + H+ + dTDP in the cytosol. dTTP:cytidine 5'-phosphotransferase (EC 2.7.1.48), encoded by bin13_SPAdes_re-assembly_contigs.fa_assembly.RAST.CDS.1496 and bin13_SPAdes_re-assembly_contigs.fa_assembly.RAST.CDS.1496_mRNA.
- UTP + Uridine -> UDP + H+ + UMP in the cytosol. UTP:uridine 5'-phosphotransferase (EC 2.7.1.48), encoded by bin13_SPAdes_re-assembly_contigs.fa_assembly.RAST.CDS.1496 and bin13_SPAdes_re-assembly_contigs.fa_assembly.RAST.CDS.1496_mRNA.
- Phosphate + Uridine <-> Uracil + Ribose 1-phosphate in the cytosol. Uridine:phosphate alpha-D-ribosyltransferase (EC 2.4.2.3, 2.4.2.2), encoded by (bin13_SPAdes_re-assembly_contigs.fa_assembly.RAST.CDS.455 and bin13_SPAdes_re-assembly_contigs.fa_assembly.RAST.CDS.455_mRNA) or (bin13_SPAdes_re-assembly_contigs.fa_assembly.RAST.CDS.184 and bin13_SPAdes_re-assembly_contigs.fa_assembly.RAST.CDS.184_mRNA and bin13_SPAdes_re-assembly_contigs.fa_assembly.RAST.CDS.718_mRNA and bin13_SPAdes_re-assembly_contigs.fa_assembly.RAST.CDS.718).
- Uracil + ribose-5-phosphate -> H2O + Pseudouridine 5'-phosphate in the cytosol. uracil hydro-lyase (adding D-ribose 5-phosphate;pseudouridine-5'-phosphate-forming) (EC 3.2.-.-, 4.2.1.70), encoded by (bin13_SPAdes_re-assembly_contigs.fa_assembly.RAST.CDS.2024_mRNA and bin13_SPAdes_re-assembly_contigs.fa_assembly.RAST.CDS.2024) or (bin13_SPAdes_re-assembly_contigs.fa_assembly.RAST.CDS.2017_mRNA and bin13_SPAdes_re-assembly_contigs.fa_assembly.RAST.CDS.2017).
- Uracil + PRPP -> PPi + H+ + UMP in the cytosol. UMP:diphosphate phospho-alpha-D-ribosyltransferase (EC 2.4.2.9), encoded by bin13_SPAdes_re-assembly_contigs.fa_assembly.RAST.CDS.678 and bin13_SPAdes_re-assembly_contigs.fa_assembly.RAST.CDS.1560 and bin13_SPAdes_re-assembly_contigs.fa_assembly.RAST.CDS.678_mRNA and bin13_SPAdes_re-assembly_contigs.fa_assembly.RAST.CDS.1560_mRNA.
- Phosphate + Deoxyuridine <-> Uracil + deoxyribose-1-phosphate in the cytosol. deoxyuridine:orthophosphate 2-deoxy-D-ribosyltransferase (EC 2.4.2.1, 2.4.2.3, 2.4.2.4, 2.4.2.23), encoded by (bin13_SPAdes_re-assembly_contigs.fa_assembly.RAST.CDS.914_mRNA and bin13_SPAdes_re-assembly_contigs.fa_assembly.RAST.CDS.914 and bin13_SPAdes_re-assembly_contigs.fa_assembly.RAST.CDS.319) or (bin13_SPAdes_re-assembly_contigs.fa_assembly.RAST.CDS.455 and bin13_SPAdes_re-assembly_contigs.fa_assembly.RAST.CDS.455_mRNA).
- Phosphate + Thymidine <-> Thymine + deoxyribose-1-phosphate in the cytosol. thymidine:phosphate deoxy-alpha-D-ribosyltransferase (EC 2.4.2.4, 2.4.2.2), encoded by bin13_SPAdes_re-assembly_contigs.fa_assembly.RAST.CDS.455 and bin13_SPAdes_re-assembly_contigs.fa_assembly.RAST.CDS.455_mRNA.
- Phosphate + Cytidine <-> Cytosine + Ribose 1-phosphate in the cytosol. Cytidine:orthophosphate alpha-D-ribosyltransferase (EC 2.4.2.2), encoded by bin13_SPAdes_re-assembly_contigs.fa_assembly.RAST.CDS.455 and bin13_SPAdes_re-assembly_contigs.fa_assembly.RAST.CDS.455_mRNA.
- dATP + Cytidine <-> CMP + H+ + dADP in the cytosol. dATP:cytidine 5'-phosphotransferase (EC 2.7.1.48), encoded by bin13_SPAdes_re-assembly_contigs.fa_assembly.RAST.CDS.1496 and bin13_SPAdes_re-assembly_contigs.fa_assembly.RAST.CDS.1496_mRNA.
- H2O + dCMP -> Phosphate + Deoxycytidine in the cytosol. 2'-Deoxycytidine 5'-monophosphate phosphohydrolase (EC 3.1.3.-, 3.1.3.5), encoded by (bin13_SPAdes_re-assembly_contigs.fa_assembly.RAST.CDS.484_mRNA and bin13_SPAdes_re-assembly_contigs.fa_assembly.RAST.CDS.484) or (bin13_SPAdes_re-assembly_contigs.fa_assembly.RAST.CDS.79_mRNA and bin13_SPAdes_re-assembly_contigs.fa_assembly.RAST.CDS.79) or (bin13_SPAdes_re-assembly_contigs.fa_assembly.RAST.CDS.1885 and bin13_SPAdes_re-assembly_contigs.fa_assembly.RAST.CDS.1885_mRNA).
- H2O + H+ + Deoxycytidine -> NH3 + Deoxyuridine in the cytosol. Deoxycytidine aminohydrolase (EC 3.5.4.5, 3.5.4.14), encoded by bin13_SPAdes_re-assembly_contigs.fa_assembly.RAST.CDS.1700 and bin13_SPAdes_re-assembly_contigs.fa_assembly.RAST.CDS.1700_mRNA.
- ATP + Deoxyuridine -> ADP + H+ + dUMP in the cytosol. ATP:deoxyuridine 5'-phosphotransferase (EC 2.7.1.21), encoded by bin13_SPAdes_re-assembly_contigs.fa_assembly.RAST.CDS.587_mRNA and bin13_SPAdes_re-assembly_contigs.fa_assembly.RAST.CDS.587.
- H2O + dUMP -> Phosphate + Deoxyuridine in the cytosol. 2'-Deoxyuridine 5'-monophosphate phosphohydrolase (EC 3.1.3.5), encoded by (bin13_SPAdes_re-assembly_contigs.fa_assembly.RAST.CDS.484_mRNA and bin13_SPAdes_re-assembly_contigs.fa_assembly.RAST.CDS.484) or (bin13_SPAdes_re-assembly_contigs.fa_assembly.RAST.CDS.79_mRNA and bin13_SPAdes_re-assembly_contigs.fa_assembly.RAST.CDS.79) or (bin13_SPAdes_re-assembly_contigs.fa_assembly.RAST.CDS.1885 and bin13_SPAdes_re-assembly_contigs.fa_assembly.RAST.CDS.1885_mRNA).
- NADPH + H+ + 5-10-Methylenetetrahydrofolate + dUMP <-> NADP + Tetrahydrofolate + dTMP in the cytosol. RXN-8850 (EC 2.1.1.148), encoded by bin13_SPAdes_re-assembly_contigs.fa_assembly.RAST.CDS.579 and bin13_SPAdes_re-assembly_contigs.fa_assembly.RAST.CDS.579_mRNA.
- FAD + H+ + Tetrahydrofolate + dTMP -> 5-10-Methylenetetrahydrofolate + dUMP + FADH2 in the cytosol. 5,10-methylenetetrahydrofolate,NADPH:dUMP C-methyltransferase (EC 2.1.1.148), no gene assigned.
- H2O + dTMP -> Phosphate + Thymidine in the cytosol. Thymidylate 5'-phosphohydrolase (EC 3.1.3.5, 3.1.3.35), encoded by (bin13_SPAdes_re-assembly_contigs.fa_assembly.RAST.CDS.484_mRNA and bin13_SPAdes_re-assembly_contigs.fa_assembly.RAST.CDS.484) or (bin13_SPAdes_re-assembly_contigs.fa_assembly.RAST.CDS.79_mRNA and bin13_SPAdes_re-assembly_contigs.fa_assembly.RAST.CDS.79) or (bin13_SPAdes_re-assembly_contigs.fa_assembly.RAST.CDS.1885 and bin13_SPAdes_re-assembly_contigs.fa_assembly.RAST.CDS.1885_mRNA).
- ATP + Thymidine -> ADP + H+ + dTMP in the cytosol. ATP:thymidine 5'-phosphotransferase (EC 2.7.1.21), encoded by bin13_SPAdes_re-assembly_contigs.fa_assembly.RAST.CDS.587_mRNA and bin13_SPAdes_re-assembly_contigs.fa_assembly.RAST.CDS.587.
- H2O + H+ + dCMP -> NH3 + dUMP in the cytosol. dCMP aminohydrolase (EC 3.5.4.12), encoded by bin13_SPAdes_re-assembly_contigs.fa_assembly.RAST.CDS.578.
- H2O + S-Dihydroorotate <-> H+ + N-Carbamoyl-L-aspartate in the cytosol. (S)-Dihydroorotate amidohydrolase (EC 3.5.2.3), encoded by bin13_SPAdes_re-assembly_contigs.fa_assembly.RAST.CDS.1522 and bin13_SPAdes_re-assembly_contigs.fa_assembly.RAST.CDS.1522_mRNA.
- H2O + CMP -> Phosphate + Cytidine in the cytosol. Cytidine-5'-monophosphate phosphohydrolase (EC 3.1.3.5, 3.1.3.91), encoded by (bin13_SPAdes_re-assembly_contigs.fa_assembly.RAST.CDS.484_mRNA and bin13_SPAdes_re-assembly_contigs.fa_assembly.RAST.CDS.484) or (bin13_SPAdes_re-assembly_contigs.fa_assembly.RAST.CDS.79_mRNA and bin13_SPAdes_re-assembly_contigs.fa_assembly.RAST.CDS.79) or (bin13_SPAdes_re-assembly_contigs.fa_assembly.RAST.CDS.1885 and bin13_SPAdes_re-assembly_contigs.fa_assembly.RAST.CDS.1885_mRNA).
- H2O + H+ + Cytidine -> NH3 + Uridine in the cytosol. Cytidine aminohydrolase (EC 3.5.4.5), encoded by bin13_SPAdes_re-assembly_contigs.fa_assembly.RAST.CDS.1700 and bin13_SPAdes_re-assembly_contigs.fa_assembly.RAST.CDS.1700_mRNA.
- L-Aspartate + Carbamoylphosphate -> Phosphate + H+ + N-Carbamoyl-L-aspartate in the cytosol. Carbamoyl-phosphate:L-aspartate carbamoyltransferase (EC 2.1.3.2), encoded by (bin13_SPAdes_re-assembly_contigs.fa_assembly.RAST.CDS.1527 and bin13_SPAdes_re-assembly_contigs.fa_assembly.RAST.CDS.1527_mRNA) or (bin13_SPAdes_re-assembly_contigs.fa_assembly.RAST.CDS.1528 and bin13_SPAdes_re-assembly_contigs.fa_assembly.RAST.CDS.1528_mRNA).
- NAD + S-Dihydroorotate <-> NADH + H+ + Orotate in the cytosol. (S)-dihydroorotate:NAD+ oxidoreductase (EC 1.3.3.2, 1.3.1.14), encoded by (bin13_SPAdes_re-assembly_contigs.fa_assembly.RAST.CDS.1523_mRNA and bin13_SPAdes_re-assembly_contigs.fa_assembly.RAST.CDS.1523) or (bin13_SPAdes_re-assembly_contigs.fa_assembly.RAST.CDS.1524 and bin13_SPAdes_re-assembly_contigs.fa_assembly.RAST.CDS.1524_mRNA).
- PRPP + Orotate -> PPi + H+ + Orotidylic acid in the cytosol. Orotidine-5'-phosphate:diphosphate phospho-alpha-D-ribosyl-transferase (EC 2.4.2.10), encoded by bin13_SPAdes_re-assembly_contigs.fa_assembly.RAST.CDS.1526 and bin13_SPAdes_re-assembly_contigs.fa_assembly.RAST.CDS.1526_mRNA.
- H+ + Orotidylic acid -> CO2 + UMP in the cytosol. orotidine-5'-phosphate carboxy-lyase (UMP-forming) (EC 4.1.1.23), encoded by bin13_SPAdes_re-assembly_contigs.fa_assembly.RAST.CDS.1525 and bin13_SPAdes_re-assembly_contigs.fa_assembly.RAST.CDS.1525_mRNA.
- ATP + UDP -> ADP + UTP in the cytosol. ATP:UDP phosphotransferase (EC 2.7.4.6), no gene assigned.
- H2O + UTP -> PPi + 2 H+ + UMP in the cytosol. Uridine triphosphate pyrophosphohydrolase (EC 3.6.1.8, 3.6.1.19), encoded by bin13_SPAdes_re-assembly_contigs.fa_assembly.RAST.CDS.1812_mRNA and bin13_SPAdes_re-assembly_contigs.fa_assembly.RAST.CDS.1812.
- H2O + ATP + L-Glutamine + UTP -> ADP + Phosphate + L-Glutamate + CTP + 2 H+ in the cytosol. UTP:L-glutamine amido-ligase (ADP-forming) (EC 6.3.4.2), encoded by bin13_SPAdes_re-assembly_contigs.fa_assembly.RAST.CDS.1513 and bin13_SPAdes_re-assembly_contigs.fa_assembly.RAST.CDS.1513_mRNA.
- CTP + trdrd -> H2O + dCTP + trdox in the cytosol. 2'-Deoxyuridine 5'-triphosphate:oxydized-thioredoxin 2'-oxidoreductase (EC 1.17.4.2), encoded by bin13_SPAdes_re-assembly_contigs.fa_assembly.RAST.CDS.1439 and bin13_SPAdes_re-assembly_contigs.fa_assembly.RAST.CDS.1439_mRNA.
- NADPH + H+ + trdox <-> NADP + trdrd in the cytosol. NADPH:oxidized-thioredoxin oxidoreductase (EC 1.6.4.5, 1.8.1.9), encoded by bin13_SPAdes_re-assembly_contigs.fa_assembly.RAST.CDS.933_mRNA and bin13_SPAdes_re-assembly_contigs.fa_assembly.RAST.CDS.933.
- UTP + trdrd -> H2O + dUTP + trdox in the cytosol. 2'-Deoxyuridine 5'-triphosphate:oxydized-thioredoxin 2'-oxidoreductase (EC 1.17.4.2), encoded by bin13_SPAdes_re-assembly_contigs.fa_assembly.RAST.CDS.1439 and bin13_SPAdes_re-assembly_contigs.fa_assembly.RAST.CDS.1439_mRNA.
- H2O + CTP -> PPi + CMP + 2 H+ in the cytosol. CTP diphosphohydrolase (diphosphate-forming) (EC 3.6.1.-, 3.6.1.65, 3.6.1.8), encoded by bin13_SPAdes_re-assembly_contigs.fa_assembly.RAST.CDS.1812_mRNA and bin13_SPAdes_re-assembly_contigs.fa_assembly.RAST.CDS.1812.
- ATP + NH3 + UTP -> ADP + Phosphate + CTP + 2 H+ in the cytosol. UTP:ammonia ligase(ADP-forming) (EC 6.3.4.2), encoded by bin13_SPAdes_re-assembly_contigs.fa_assembly.RAST.CDS.1513 and bin13_SPAdes_re-assembly_contigs.fa_assembly.RAST.CDS.1513_mRNA.

Genes: bin13_SPAdes_re-assembly_contigs.fa_assembly.RAST.CDS.81, bin13_SPAdes_re-assembly_contigs.fa_assembly.RAST.CDS.307, bin13_SPAdes_re-assembly_contigs.fa_assembly.RAST.CDS.307_mRNA, bin13_SPAdes_re-assembly_contigs.fa_assembly.RAST.CDS.81_mRNA, bin13_SPAdes_re-assembly_contigs.fa_assembly.RAST.CDS.1496, bin13_SPAdes_re-assembly_contigs.fa_assembly.RAST.CDS.1496_mRNA, bin13_SPAdes_re-assembly_contigs.fa_assembly.RAST.CDS.484_mRNA, bin13_SPAdes_re-assembly_contigs.fa_assembly.RAST.CDS.484, bin13_SPAdes_re-assembly_contigs.fa_assembly.RAST.CDS.79_mRNA, bin13_SPAdes_re-assembly_contigs.fa_assembly.RAST.CDS.79, bin13_SPAdes_re-assembly_contigs.fa_assembly.RAST.CDS.1885, bin13_SPAdes_re-assembly_contigs.fa_assembly.RAST.CDS.1885_mRNA, bin13_SPAdes_re-assembly_contigs.fa_assembly.RAST.CDS.1439, bin13_SPAdes_re-assembly_contigs.fa_assembly.RAST.CDS.1439_mRNA, bin13_SPAdes_re-assembly_contigs.fa_assembly.RAST.CDS.1525, bin13_SPAdes_re-assembly_contigs.fa_assembly.RAST.CDS.1525_mRNA, bin13_SPAdes_re-assembly_contigs.fa_assembly.RAST.CDS.578, bin13_SPAdes_re-assembly_contigs.fa_assembly.RAST.CDS.1526, bin13_SPAdes_re-assembly_contigs.fa_assembly.RAST.CDS.1526_mRNA, bin13_SPAdes_re-assembly_contigs.fa_assembly.RAST.CDS.1522, bin13_SPAdes_re-assembly_contigs.fa_assembly.RAST.CDS.1522_mRNA, bin13_SPAdes_re-assembly_contigs.fa_assembly.RAST.CDS.1812_mRNA, bin13_SPAdes_re-assembly_contigs.fa_assembly.RAST.CDS.1812, bin13_SPAdes_re-assembly_contigs.fa_assembly.RAST.CDS.455, bin13_SPAdes_re-assembly_contigs.fa_assembly.RAST.CDS.455_mRNA, bin13_SPAdes_re-assembly_contigs.fa_assembly.RAST.CDS.587_mRNA, bin13_SPAdes_re-assembly_contigs.fa_assembly.RAST.CDS.587, bin13_SPAdes_re-assembly_contigs.fa_assembly.RAST.CDS.2024_mRNA, bin13_SPAdes_re-assembly_contigs.fa_assembly.RAST.CDS.2024, bin13_SPAdes_re-assembly_contigs.fa_assembly.RAST.CDS.2017_mRNA, bin13_SPAdes_re-assembly_contigs.fa_assembly.RAST.CDS.2017, bin13_SPAdes_re-assembly_contigs.fa_assembly.RAST.CDS.678, bin13_SPAdes_re-assembly_contigs.fa_assembly.RAST.CDS.1560, bin13_SPAdes_re-assembly_contigs.fa_assembly.RAST.CDS.678_mRNA, bin13_SPAdes_re-assembly_contigs.fa_assembly.RAST.CDS.1560_mRNA, bin13_SPAdes_re-assembly_contigs.fa_assembly.RAST.CDS.1513, bin13_SPAdes_re-assembly_contigs.fa_assembly.RAST.CDS.1513_mRNA, bin13_SPAdes_re-assembly_contigs.fa_assembly.RAST.CDS.1527, bin13_SPAdes_re-assembly_contigs.fa_assembly.RAST.CDS.1527_mRNA, bin13_SPAdes_re-assembly_contigs.fa_assembly.RAST.CDS.1528, bin13_SPAdes_re-assembly_contigs.fa_assembly.RAST.CDS.1528_mRNA, bin13_SPAdes_re-assembly_contigs.fa_assembly.RAST.CDS.184, bin13_SPAdes_re-assembly_contigs.fa_assembly.RAST.CDS.184_mRNA, bin13_SPAdes_re-assembly_contigs.fa_assembly.RAST.CDS.718_mRNA, bin13_SPAdes_re-assembly_contigs.fa_assembly.RAST.CDS.718, bin13_SPAdes_re-assembly_contigs.fa_assembly.RAST.CDS.1523_mRNA, bin13_SPAdes_re-assembly_contigs.fa_assembly.RAST.CDS.1523, bin13_SPAdes_re-assembly_contigs.fa_assembly.RAST.CDS.1524, bin13_SPAdes_re-assembly_contigs.fa_assembly.RAST.CDS.1524_mRNA, bin13_SPAdes_re-assembly_contigs.fa_assembly.RAST.CDS.1231, bin13_SPAdes_re-assembly_contigs.fa_assembly.RAST.CDS.1231_mRNA, bin13_SPAdes_re-assembly_contigs.fa_assembly.RAST.CDS.1700, bin13_SPAdes_re-assembly_contigs.fa_assembly.RAST.CDS.1700_mRNA, bin13_SPAdes_re-assembly_contigs.fa_assembly.RAST.CDS.388, bin13_SPAdes_re-assembly_contigs.fa_assembly.RAST.CDS.914_mRNA, bin13_SPAdes_re-assembly_contigs.fa_assembly.RAST.CDS.914, bin13_SPAdes_re-assembly_contigs.fa_assembly.RAST.CDS.319, bin13_SPAdes_re-assembly_contigs.fa_assembly.RAST.CDS.933_mRNA, bin13_SPAdes_re-assembly_contigs.fa_assembly.RAST.CDS.933, bin13_SPAdes_re-assembly_contigs.fa_assembly.RAST.CDS.579, bin13_SPAdes_re-assembly_contigs.fa_assembly.RAST.CDS.579_mRNA